Steroid hormone biosynthesis in Alistipes onderdonkii (metagenomic species pangenome msp_0032)
Subsystem of Gut microbiome atlas model msp_0032, a genome-scale metabolic model of Alistipes onderdonkii (metagenomic species pangenome msp_0032). It holds 13 reactions.
The model file names no subsystems; reactions are grouped by the subsystem or pathway that their identifiers have in BiGG, VMH, KEGG or MetaCyc, so a group may be only a fragment of its pathway.

reaction | equation | compartment | EC | gene rule | PMID
rxn01336: Testosterone:NAD+ oxidoreductase | NADH + H+ + Androstenedione => NAD + Testosterone | cytosol | 1.1.1.51, 1.1.1.63, 1.1.1.239 | - | -
rxn01583: 5alpha-pregnane-3,20-dione:NADP+ 5-oxidoreductase | NADPH + H+ + Progesterone => NADP + 5alpha-Pregnane-3,20-dione | cytosol | 1.3.1.30 | - | -
rxn02444: 3beta-Hydroxyandrost-5-en-17-one 3-sulfate sulfohydrolase | H2O + Dehydroepiandrosterone sulfate => Sulfate + H+ + DHA | cytosol | 3.1.6.2 | - | -
rxn14180: Cholesterol-sulfate sulfohydrolase | Sulfate + Cholesterol <=> H2O + Cholesterol sulfate | cytosol | 3.1.6.2 | - | -
rxn14238: Pregnenolone-sulfate sulfohydrolase | Sulfate + Pregnenolone <=> H2O + Pregnenolone sulfate | cytosol | 3.1.6.2 | - | -
rxn02798: Estrone 3-sulfate sulfohydrolase | H2O + Estrone 3-sulfate => Sulfate + H+ + Estrone | cytosol | 3.1.6.1 | - | -
rxn01692: Estradiol-17beta:NAD+ 17-oxidoreductase | NADH + H+ + Estrone => NAD + Estradiol | cytosol | 1.1.1.51, 1.1.1.62 | - | -
rxn01693: Estradiol-17beta:NADP+ 17-oxidoreductase | NADPH + H+ + Estrone => NADP + Estradiol | cytosol | 1.1.1.51, 1.1.1.62 | - | -
rxn14322: 5alpha-Dihydrodeoxycorticosterone:NADP+ 5-oxidoreductase | NADPH + H+ + DOC <=> NADP + Allopregnane-21-ol-3,20-dione | cytosol | 1.3.1.30 | - | -
rxn03200: Estriol:NAD+ 17-oxidoreductase | NADH + H+ + 16alpha-Hydroxyestrone => NAD + Estriol | cytosol | 1.1.1.62 | - | -
rxn03201: Estriol:NADP+ 17-oxidoreductase | NADP + Estriol <=> NADPH + H+ + 16alpha-Hydroxyestrone | cytosol | 1.1.1.62 | - | -
rxn14007: 11beta,17beta-dihydroxy-4-androsten-3-one:NAD+ 17-oxidoreductase | NADH + H+ + 4-Androsten-11beta-ol-3,17-dione => NAD + 11beta-Hydroxytestosterone | cytosol | 1.1.1.62 | - | -
rxn14276: 11beta,17beta-dihydroxy-4-androsten-3-one:NADP+ 17-oxidoreductase | NADP + 11beta-Hydroxytestosterone <=> NADPH + H+ + 4-Androsten-11beta-ol-3,17-dione | cytosol | 1.1.1.62 | - | -